Model Exported from COBRA Toolbox (hongzhonglu/yeast_GEM_multi_omics_analysis): One carbon pool by folate
Organism: Saccharomyces cerevisiae S288C
7 reactions and 4 genes.

reaction | equation | compartment | EC | gene rule | PMID
5,10-methylenetetrahydrofolate reductase (NADPH) | 5,10-methylenetetrahydrofolate + H+ + NADPH -> 5-methyltetrahydrofolate + NADP(+) | cytoplasm | - | MET13 or MET12 | -
methylenetetrahydrofolate dehydrogenase (NADP) | 5,10-methylenetetrahydrofolate + NADP(+) <-> 5,10-methenyl-THF + NADPH | cytoplasm | - | ADE3 | -
methenyltetrahydrofolate cyclohydrolase | 5,10-methenyl-THF + H2O <-> 10-formyl-THF + H+ | cytoplasm | - | ADE3 | -
formate-tetrahydrofolate ligase | ATP + formate + THF <-> 10-formyl-THF + ADP + phosphate | cytoplasm | - | ADE3 | -
5-formethyltetrahydrofolate cyclo-ligase | 5-formyltetrahydrofolic acid + ATP -> 5,10-methenyl-THF + ADP + phosphate | cytoplasm | - | FAU1 | -
5-formethyltetrahydrofolate cyclo-ligase | 5-formyltetrahydrofolic acid + ATP -> 5,10-methenyl-THF + ADP + phosphate | cytoplasm | - | FAU1 | -
5-formyltetrahydrofolate:10-formyltetrahydrofolate isomerase | 5-formyltetrahydrofolic acid + ATP + H2O -> 10-formyl-THF + ADP + H+ + phosphate | cytoplasm | - | FAU1 | -